Alternate Carbon Metabolism in Streptomyces coelicolor A3(2)
Subsystem of model_cameo (sulheim/iKS1317), a genome-scale metabolic model of Streptomyces coelicolor A3(2). It holds 94 reactions and 118 genes.
The model file names no subsystems; reactions are grouped by the subsystem or pathway that their identifiers have in BiGG, VMH, KEGG or MetaCyc, so a group may be only a fragment of its pathway.

1. 5-dehydro-D-gluconate reductase (5DGLCNR), EC 1.1.1, 1.1.1.69
   Nicotinamide adenine dinucleotide phosphate - reduced + H+ + 5-Dehydro-D-gluconate <=> D-Gluconate + Nicotinamide adenine dinucleotide phosphate  (cytoplasm)
   Genes: SCO1681

2. gluconokinase (GNK), EC 2.7.1.12
   D-Gluconate + ATP => 6-Phospho-D-gluconate + H+ + ADP  (cytoplasm)
   Genes: SCO1679

3. N-acetylmuramate 6-phosphate hydrolase (ACM6PH), EC 4.2.1.126
   H2O + N-acetylmuramate 6-phosphate => N-Acetyl-D-glucosamine 6-phosphate + D-Lactate  (cytoplasm)
   Genes: SCO4307

4. N-acetylglucosamine-6-phosphate deacetylase (AGDC), EC 3.5.1.25
   H2O + N-Acetyl-D-glucosamine 6-phosphate => Acetate + D-Glucosamine 6-phosphate  (cytoplasm)
   Genes: SCO4284

5. glucosamine-6-phosphate deaminase (G6PDA), EC 3.5.99.6
   H2O + D-Glucosamine 6-phosphate => D-Fructose 6-phosphate + Ammonium  (cytoplasm)
   Genes: SCO5236

6. mannose-6-phosphate isomerase (MAN6PI), EC 5.3.1.8
   D-Mannose 6-phosphate <=> D-Fructose 6-phosphate  (cytoplasm)
   Genes: SCO3025

7. adenosine hydrolase (ADNUC), EC 3.2.2.1, 3.2.2.7, 3.2.2.8
   H2O + Adenosine => Adenine + D-Ribose  (cytoplasm)
   Genes: SCO3779

8. ribokinase (RBK), EC 2.7.1.15
   ATP + D-Ribose => alpha-D-Ribose 5-phosphate + H+ + ADP  (cytoplasm)
   Genes: SCO2748

9. phosphopentomutase (PPM), EC 5.4.2, 5.4.2.2, 5.4.2.7
   alpha-D-Ribose 1-phosphate <=> alpha-D-Ribose 5-phosphate  (cytoplasm)
   Genes: SCO7443

10. alcohol dehydrogenase (glycerol) (ALCD19), EC 1.1.1.21, 1.1.1.72
   H+ + D-Glyceraldehyde + Nicotinamide adenine dinucleotide - reduced <=> Glycerol + Nicotinamide adenine dinucleotide  (cytoplasm)
   Genes: SCO0199 or SCO0259 or SCO5262 or SCO7362

11. Glycerol dehydrogenase (GLYCDx), EC 1.1.1.6
   Glycerol + Nicotinamide adenine dinucleotide => H+ + Dihydroxyacetone + Nicotinamide adenine dinucleotide - reduced  (cytoplasm)
   Genes: SCO6754

12. glycerol kinase (GLYK), EC 2.7.1.30
   Glycerol + ATP => H+ + ADP + Glycerol 3-phosphate  (cytoplasm)
   Genes: SCO0509 or SCO1660 or SCO7004

13. glycerol-3-phosphate dehydrogenase (NADP) (G3PD2), EC 1.1.1.94
   Nicotinamide adenine dinucleotide phosphate + Glycerol 3-phosphate <=> Dihydroxyacetone phosphate + Nicotinamide adenine dinucleotide phosphate - reduced + H+  (cytoplasm)
   Genes: SCO5559

14. Rhamnulose-1-phosphate aldolase (RMPA), EC 4.1.2.19
   L-Rhamnulose 1-phosphate <=> Dihydroxyacetone phosphate + L-Lactaldehyde  (cytoplasm)

15. Tagatose-bisphosphate aldolase (TGBPA), EC 4.1.2.40
   D-Tagatose 1,6-biphosphate <=> Dihydroxyacetone phosphate + Glyceraldehyde 3-phosphate  (cytoplasm)
   Genes: SCO5848 and SCO5852

16. 5-dehydro-2-deoxyphosphogluconate aldolase (D5KGPA), EC 4.1.2.29
   5-dehydro-2-deoxy-D-gluconate 6-phosphate <=> Malonate semialdehyde + Dihydroxyacetone phosphate  (cytoplasm)

17. lactaldehyde dehydrogenase (LCADi), EC 1.2.1.22
   L-Lactaldehyde + H2O + Nicotinamide adenine dinucleotide => Nicotinamide adenine dinucleotide - reduced + L-Lactate + 2 H+  (cytoplasm)
   Genes: SCO3486

18. aldehyde dehydrogenase (phenylacetaldehyde, NAD) (ALDD19xr), EC 1.2.1.39, 1.2.1.5
   Phenylacetaldehyde + H2O + Nicotinamide adenine dinucleotide => Phenylacetic acid + Nicotinamide adenine dinucleotide - reduced + 2 H+  (cytoplasm)
   Genes: SCO1612

19. phenylacetate-CoA ligase (PACCOAL), EC 6.2.1.30
   Phenylacetic acid + Coenzyme A + ATP => Phenylacetyl-CoA + AMP + Diphosphate  (cytoplasm)
   Genes: SCO7469

20. ring 1,2-phenylacetyl-CoA epoxidase (NADPH) (PACCOAE)
   Phenylacetyl-CoA + Nicotinamide adenine dinucleotide phosphate - reduced + O2 + H+ => Nicotinamide adenine dinucleotide phosphate + Ring 1,2-epoxyphenylacetyl-CoA + H2O  (cytoplasm)
   Genes: SCO7471 and SCO7472 and SCO7473 and SCO7474 and SCO7475

21. ring 1,2-epoxyphenylacetyl-CoA isomerase (oxepin-CoA forming) (REPHACCOAI)
   Ring 1,2-epoxyphenylacetyl-CoA <=> 2-oxepin-2(3H)-ylideneacetyl-CoA  (cytoplasm)
   Genes: SCO5144

22. L-arabinose isomerase (ARAI), EC 5.3.1.4, 5.3.1.5
   L-Arabinose <=> L-Ribulose  (cytoplasm)

23. L-ribulokinase (L-ribulose) (RBK_L1), EC 2.7.1.16
   L-Ribulose + ATP => H+ + L-Ribulose 5-phosphate + ADP  (cytoplasm)

24. L-ribulose-phosphate 4-epimerase (RBP4E), EC 5.1.3.4
   L-Ribulose 5-phosphate <=> D-Xylulose 5-phosphate  (cytoplasm)

25. Cytidine hydrolase (CYTDH), EC 3.2.2.3, 3.2.2.8
   H2O + Cytidine => Cytosine + D-Ribose  (cytoplasm)
   Genes: SCO3779

26. 2-dehydro-3-deoxygluconokinase (DDGLK), EC 2.7.1.178, 2.7.1.45
   2-Dehydro-3-deoxy-D-gluconate + ATP => H+ + ADP + 2-Dehydro-3-deoxy-D-gluconate 6-phosphate  (cytoplasm)
   Genes: SCO3474 or SCO0851 or SCO3494 or SCO4988

27. Deoxyribokinase (DRBK), EC 2.7.1.15
   ATP + Deoxyribose => 2-Deoxy-D-ribose 5-phosphate + H+ + ADP  (cytoplasm)
   Genes: SCO2748

28. deoxyribose-phosphate aldolase (DRPA), EC 4.1.2.4
   2-Deoxy-D-ribose 5-phosphate => Glyceraldehyde 3-phosphate + Acetaldehyde  (cytoplasm)
   Genes: SCO4914

29. aldehyde dehydrogenase (acetaldehyde, NAD) (ALDD2x), EC 1.2.1.3, 1.2.1.5
   Acetaldehyde + H2O + Nicotinamide adenine dinucleotide => Acetate + Nicotinamide adenine dinucleotide - reduced + 2 H+  (cytoplasm)
   Genes: SCO1174 or SCO1706 or SCO3420 or SCO4913 or SCO5679

30. phosphopentomutase 2 (deoxyribose) (PPM2), EC 5.4.2.7
   2-Deoxy-D-ribose 1-phosphate <=> 2-Deoxy-D-ribose 5-phosphate  (cytoplasm)
   Genes: SCO7443

31. D(-)-tartrate dehydratase (DTARTD), EC 4.2.1.81
   D-tartrate => H2O + Oxaloacetate  (cytoplasm)
   Genes: SCO5044

32. fructose-1-phosphate kinase (FRUK), EC 2.7.1.56
   ATP + D-Fructose 1-phosphate => D-Fructose 1,6-bisphosphate + H+ + ADP  (cytoplasm)
   Genes: SCO3197

33. galactonate dehydratase (GALCTND), EC 4.2.1.140, 4.2.1.6
   D-Galactonate => H2O + 2-Dehydro-3-deoxy-D-galactonate  (cytoplasm)
   Genes: SCO2401 or SCO3475

34. a-galactosidase (melibiose) (GALS3), EC 3.2.1.22
   H2O + Melibiose => D-Glucose + D-Galactose  (cytoplasm)
   Genes: SCO0274 or SCO0284 or SCO0541

35. D-glucose O-acetyltransferase (GLCATr), EC 2.3.1.79
   D-Glucose + Acetyl-CoA <=> Coenzyme A + 6-Acetyl-D-glucose  (cytoplasm)
   Genes: SCO7519

36. xylose isomerase (XYLI2), EC 5.3.1.5
   D-Glucose <=> D-Fructose  (cytoplasm)
   Genes: SCO1169

37. hexokinase (D-fructose:ATP) (HEX7), EC 2.7.1.1, 2.7.1.4
   ATP + D-Fructose => D-Fructose 6-phosphate + H+ + ADP  (cytoplasm)
   Genes: SCO1957

38. glucarate dehydratase (GLCRD), EC 4.2.1.40
   D-Glucarate => H2O + 5-Dehydro-4-deoxy-D-glucarate  (cytoplasm)
   Genes: SCO2542 or SCO7570

39. 5-dehydro-4-deoxyglucarate aldolase (GLCRAL), EC 4.1.2.20
   5-Dehydro-4-deoxy-D-glucarate => Pyruvate + 2-Hydroxy-3-oxopropanoate  (cytoplasm)

40. hydroxypyruvate isomerase (HPYRI), EC 5.3.1.22
   Hydroxypyruvate <=> 2-Hydroxy-3-oxopropanoate  (cytoplasm)
   Genes: SCO6206

41. tartronate semialdehyde reductase (TRSARr), EC 1.1.1, 1.1.1.60
   H+ + 2-Hydroxy-3-oxopropanoate + Nicotinamide adenine dinucleotide - reduced <=> Nicotinamide adenine dinucleotide + (R)-Glycerate  (cytoplasm)
   Genes: SCO6205

42. Glycolate oxidase (GLYCTO3)
   Menaquinone 9 + Glycolate => Glyoxylate + Menaquinol 9  (cytoplasm)
   Genes: SCO2925

43. hexokinase (D-mannose:ATP) (HEX4), EC 2.7.1.1, 2.7.1.7
   ATP + D-Mannose => D-Mannose 6-phosphate + H+ + ADP  (cytoplasm)

44. phosphomannomutase (PMANM), EC 5.4.2.8
   D-Mannose 1-phosphate <=> D-Mannose 6-phosphate  (cytoplasm)
   Genes: SCO3028 or SCO4916 or SCO1388

45. L-idonate 5-dehydrogenase (IDOND), EC 1.1.1.264, 1.1.1.366
   H+ + Nicotinamide adenine dinucleotide - reduced + 5-Dehydro-D-gluconate <=> L-Idonate + Nicotinamide adenine dinucleotide  (cytoplasm)
   Genes: SCO1682

46. L-idonate 5-dehydrogenase (NADP) (IDOND2), EC 1.1.1.264
   Nicotinamide adenine dinucleotide phosphate - reduced + H+ + 5-Dehydro-D-gluconate => L-Idonate + Nicotinamide adenine dinucleotide phosphate  (cytoplasm)
   Genes: SCO1682

47. b-galactosidase (LACZ), EC 3.2.1.108, 3.2.1.23
   H2O + Lactose => D-Galactose + D-Glucose  (cytoplasm)
   Genes: SCO0766 or SCO3479 or SCO5689 or SCO6347 or SCO6457 or SCO7407

48. Lyxose isomerase (LYXI), EC 5.3.1.-
   L-Lyxose => L-Xylulose  (cytoplasm)
   Genes: SCO0812

49. L-xylulokinase (XYLK2), EC 2.7.1.53
   L-Xylulose + ATP => L-Xylulose 5-phosphate + H+ + ADP  (cytoplasm)

50. L-xylulose 5-phosphate 3-epimerase (X5PL3E), EC 5.-.-.-, 5.1.3.22
   L-Xylulose 5-phosphate => L-Ribulose 5-phosphate  (cytoplasm)

51. 3-oxo-5,6-dehydrosuberyl-CoA thiolase (OXDHCOAT), EC 2.3.1.223
   Coenzyme A + 3-oxo-5,6-dehydrosuberyl-CoA => 2,3-dehydroadipyl-CoA + Acetyl-CoA  (cytoplasm)
   Genes: SCO5144 and (SCO6701 or SCO6967 or SCO3079 or SCO6731)

52. 2,3-dehydroadipyl-CoA hydratase (DHACOAH), EC 4.2.1.17
   H2O + 2,3-dehydroadipyl-CoA <=> (3S)-3-Hydroxyadipyl-CoA  (cytoplasm)
   Genes: SCO6732 or SCO4384

53. 3-hydroxyadipyl-CoA dehydrogenase (NAD+) (HADPCOADH3), EC 1.1.1.157, 1.1.1.35
   (3S)-3-Hydroxyadipyl-CoA + Nicotinamide adenine dinucleotide <=> 3-Oxoadipyl-CoA + H+ + Nicotinamide adenine dinucleotide - reduced  (cytoplasm)
   Genes: SCO6732 or SCO0984 or SCO1591 or SCO3834 or SCO5385 or SCO6475

54. maltose O-acetyltransferase (MALTATr), EC 2.3.1.79
   Maltose + Acetyl-CoA <=> Coenzyme A + Acetyl-maltose  (cytoplasm)
   Genes: SCO7519

55. Phosphofructokinase (PFK_2), EC 2.7.1.11, 2.7.1.144, 2.7.1.56
   D-Tagatose 6-phosphate + ATP => D-Tagatose 1,6-biphosphate + H+ + ADP  (cytoplasm)
   Genes: SCO1214 or SCO2119 or SCO5426 or SCO3197 or SCO4283

56. Phosphate acetyltransferase (PTA2), EC 2.3.1.222, 2.3.1.8
   Phosphate + Propanoyl-CoA => Propanoyl phosphate + Coenzyme A  (cytoplasm)
   Genes: SCO5425

57. Propionate kinase (PPAKr), EC 2.7.2.15
   Propanoyl phosphate + ADP <=> Propionate (n-C3:0) + ATP  (cytoplasm)
   Genes: SCO5424

58. L-rhamnose isomerase (RMI), EC 5.3.1.14
   L-Rhamnose <=> L-Rhamnulose  (cytoplasm)
   Genes: SCO0812

59. rhamnulokinase (RMK), EC 2.7.1.5
   ATP + L-Rhamnulose => L-Rhamnulose 1-phosphate + H+ + ADP  (cytoplasm)
   Genes: SCO0814

60. sucrose hydrolyzing enzyme (SUCR), EC 2.4.1.10, 2.4.1.4, 2.4.1.9
   H2O + Sucrose => D-Glucose + D-Fructose  (cytoplasm)
   Genes: SCO1394 or SCO2228 or SCO3780 or SCO7010

61. Taurine dioxygenase (TAUDO), EC 1.14.11.17
   O2 + Taurine + 2-Oxoglutarate => Succinate + H+ + Sulfite + CO2 + Aminoacetaldehyde  (cytoplasm)
   Genes: SCO7507 or SCO7357

62. UDPglucose 4-epimerase (UDPG4E), EC 5.1.3.2
   UDPglucose <=> UDPgalactose  (cytoplasm)
   Genes: SCO2988 or SCO3137 or SCO3326 or SCO3739

63. UDPglucose--hexose-1-phosphate uridylyltransferase (UGLT), EC 2.7.7.12
   alpha-D-Galactose 1-phosphate + UDPglucose <=> UDPgalactose + D-Glucose 1-phosphate  (cytoplasm)
   Genes: SCO3138

64. Maltodextrin phosphorylase (maltopentaose) (MLTP1), EC 2.4.1.1
   Phosphate + Maltopentaose <=> D-Glucose 1-phosphate + Maltotetraose  (cytoplasm)
   Genes: SCO5444

65. Maltodextrin phosphorylase (maltohexaose) (MLTP2), EC 2.4.1.1
   Phosphate + Maltohexaose <=> D-Glucose 1-phosphate + Maltopentaose  (cytoplasm)
   Genes: SCO5444

66. Maltodextrin phosphorylase (maltoheptaose) (MLTP3), EC 2.4.1.1
   Phosphate + Maltoheptaose <=> D-Glucose 1-phosphate + Maltohexaose  (cytoplasm)
   Genes: SCO5444

67. phosphoglucomutase (PGMT), EC 5.4.2.2, 5.4.2.5, 5.4.2.8
   D-Glucose 1-phosphate <=> D-Glucose 6-phosphate  (cytoplasm)
   Genes: SCO7443

68. alpha,alpha-trehalose-phosphate synthase (UDP-forming) (TRE6PS), EC 2.4.1.15
   UDPglucose + D-Glucose 6-phosphate => UDP + H+ + alpha,alpha'-Trehalose 6-phosphate  (cytoplasm)
   Genes: SCO4290

69. trehalose-phosphatase (TRE6PP), EC 3.1.3.12
   H2O + alpha,alpha'-Trehalose 6-phosphate => Phosphate + Trehalose  (cytoplasm)
   Genes: SCO4288

70. maltose trehalose isomerase (MTI), EC 5.4.99.16
   Trehalose <=> Maltose  (cytoplasm)
   Genes: SCO5442 or SCO7334

71. Amylomaltase (maltotriose) (AMALT1), EC 2.4.1.25
   Maltose + Maltotriose => D-Glucose + Maltotetraose  (cytoplasm)
   Genes: SCO2649

72. Amylomaltase (maltotetraose) (AMALT2), EC 2.4.1.25
   Maltose + Maltotetraose => D-Glucose + Maltopentaose  (cytoplasm)
   Genes: SCO2649

73. Amylomaltase (maltopentaose) (AMALT3), EC 2.4.1.25
   Maltose + Maltopentaose => D-Glucose + Maltohexaose  (cytoplasm)
   Genes: SCO2649

74. Amylomaltase (maltohexaose) (AMALT4), EC 2.4.1.25
   Maltose + Maltohexaose => Maltoheptaose + D-Glucose  (cytoplasm)
   Genes: SCO2649

75. Maltodextrin glucosidase (maltoheptaose) (MLTG5), EC 3.2.1.20
   H2O + Maltoheptaose => D-Glucose + Maltohexaose  (cytoplasm)
   Genes: SCO1394 or SCO2228 or SCO3780 or SCO7010

76. Maltodextrin glucosidase (maltohexaose) (MLTG4), EC 3.2.1.20
   H2O + Maltohexaose => Maltopentaose + D-Glucose  (cytoplasm)
   Genes: SCO1394 or SCO2228 or SCO3780 or SCO7010

77. Maltodextrin glucosidase (maltopentaose) (MLTG3), EC 3.2.1.20, 3.2.1.74
   H2O + Maltopentaose => D-Glucose + Maltotetraose  (cytoplasm)
   Genes: SCO1394 or SCO2228 or SCO3780 or SCO7010

78. Maltodextrin glucosidase (maltotetraose) (MLTG2)
   H2O + Maltotetraose => D-Glucose + Maltotriose  (cytoplasm)
   Genes: SCO1394 or SCO2228 or SCO3780 or SCO7010

79. Maltodextrin glucosidase (maltotriose) (MLTG1), EC 3.2.1.20
   H2O + Maltotriose => Maltose + D-Glucose  (cytoplasm)
   Genes: SCO1394 or SCO2228 or SCO3780 or SCO7010

80. Uridine hydrolase (URIH), EC 3.2.2.3
   H2O + Uridine => Uracil + D-Ribose  (cytoplasm)
   Genes: SCO3779

81. xylose isomerase (XYLI1), EC 5.3.1.5
   D-Xylose <=> D-Xylulose  (cytoplasm)
   Genes: SCO1169

82. xylulokinase (XYLK), EC 2.7.1.17
   D-Xylulose + ATP => D-Xylulose 5-phosphate + ADP + H+  (cytoplasm)
   Genes: SCO1170 or SCO2462

83. Arginine Deiminase (ARGDr), EC 3.5.3.6
   H2O + L-Arginine => Ammonium + L-Citrulline  (cytoplasm)
   Genes: SCO0613 or SCO5975

84. 5-dehydro-2-deoxygluconokinase (D5KGK), EC 2.7.1.92
   ATP + 2-Deoxy-5-keto-D-gluconic acid => 5-dehydro-2-deoxy-D-gluconate 6-phosphate + H+ + ADP  (cytoplasm)
   Genes: SCO6978

85. methylmalonyl-CoA mutase (MMM)
   Succinyl-CoA <=> (R)-Methylmalonyl-CoA  (cytoplasm)
   Genes: (SCO4800 or SCO6833) and (SCO4869 or SCO6832 or SCO4515)

86. methylmalonyl-CoA epimerase (MME), EC 5.1.99.1
   (R)-Methylmalonyl-CoA <=> (S)-Methylmalonyl-CoA  (cytoplasm)
   Genes: SCO5398

87. 3-methyl-2-oxobutanoate dehydrogenase (lipoamide) (VOR3b)
   (S)-3-Methyl-2-oxopentanoate + Coenzyme A + 2 Oxidized ferredoxin => 2 Reduced ferredoxin + CO2 + H+ + 2-Methylbutanoyl-CoA  (cytoplasm)

88. 3-methyl-2-oxobutanoate dehydrogenase (lipoamide) (VOR1b)
   Coenzyme A + 2 Oxidized ferredoxin + 4-Methyl-2-oxopentanoate => H+ + Isovaleryl-CoA + CO2 + 2 Reduced ferredoxin  (cytoplasm)

89. acyl-CoA dehydrogenase (Isovaleryl-CoA) (MBCOAi), EC 1.3.8.4, 1.3.8.7, 1.3.99.10
   Isovaleryl-CoA + Flavin adenine dinucleotide oxidized => Flavin adenine dinucleotide reduced + 3-Methylbut-2-enoyl-CoA  (cytoplasm)
   Genes: SCO1690 or SCO2774 or SCO6787

90. 3-methyl-2-oxobutanoate dehydrogenase (lipoamide) (VOR2b)
   Coenzyme A + 2 Oxidized ferredoxin + 3-Methyl-2-oxobutanoate => Isobutyryl-CoA + 2 Reduced ferredoxin + CO2 + H+  (cytoplasm)

91. (S)-2-hydroxy-acid oxidase (GLYCTO2)
   Ubiquinone + Glycolate => Glyoxylate + ubiquinol-8  (cytoplasm)
   Genes: SCO2925 or SCO3228

92. ATP:alpha-D-galactose 1-phosphotransferase (GALKr), EC 2.7.1.6
   alpha-D-Galactose + ATP => alpha-D-Galactose 1-phosphate + H+ + ADP  (cytoplasm)
   Genes: SCO3136

93. Formyl-CoA Transferase (FORCT), EC 2.8.3.16
   Formyl-CoA + Oxalate <=> Formate + Oxalyl-CoA  (cytoplasm)
   Genes: SCO6583

94. Oxalyl-CoA decarboxylase (OXCDC), EC 4.1.1.8
   Oxalyl-CoA + H+ => Formyl-CoA + CO2  (cytoplasm)
   Genes: SCO6584